One subsystem of AGORA2 Streptococcus agalactiae CJB111, a genome-scale metabolic model of Streptococcus agalactiae CJB111, version 2.01: 7 reactions and 1 gene.

reaction | equation | compartment | EC | gene rule | PMID
Ferrochelatase, Cytosol | Fe2+ + Protoporphyrin => 2 H+ + Protoheme | cytosol | - | - | -
glutamate-1-semialdehyde aminotransferase | L-Glutamate 1-semialdehyde <=> 5-Amino-4-oxopentanoate | cytosol | 5.4.3.8 | - | -
Porphobilinogen Synthase | 2 5-Amino-4-oxopentanoate => 2 H2O + H+ + Porphobilinogen | cytosol | 4.2.1.24 | - | -
Hydroxymethylbilane Synthase | H2O + 4 Porphobilinogen => Hydroxymethylbilane + 4 Ammonium | cytosol | 2.5.1.61, 4.3.1.8 | - | -
Uroporphyrinogen-Iii Synthase | Hydroxymethylbilane => H2O + Uroporphyrinogen III | cytosol | 4.2.1.75 | - | -
Uroporphyrinogen Decarboxylase (Uroporphyrinogen Iii) | 4 H+ + Uroporphyrinogen III => 4 CO2 + Coproporphyrinogen III | cytosol | 4.1.1.37 | - | -
Coproporphyrinogen Oxidase (O2 Required) | Coproporphyrinogen III + 2 H+ + O2 => 2 CO2 + 2 H2O + Protoporphyrinogen IX | cytosol | 1.3.3.3 | SAM_RS10360 | -

Subsystem: Heme synthesis